Valine, leucine and isoleucine degradation in an organism or community that the file does not name
Subsystem of SR_BR (itsamit/BovineGut), a genome-scale metabolic model of an organism or community that the file does not name. It holds 11 reactions and 6 genes.
The model file names no subsystems; reactions are grouped by the subsystem or pathway that their identifiers have in BiGG, VMH, KEGG or MetaCyc, so a group may be only a fragment of its pathway.

- L-Isoleucine + 2-Oxoglutarate ⇌ 3MOP + L-Glutamate in the c0sr. L-Isoleucine:2-oxoglutarate aminotransferase (EC 2.6.1.42), encoded by fig|6666666.1104745.peg.2542.
- L-Valine + 2-Oxoglutarate ⇌ L-Glutamate + 3-Methyl-2-oxobutanoate in the c0sr. L-Valine:2-oxoglutarate aminotransferase (EC 2.6.1.42, 2.6.1.6), encoded by fig|6666666.1104745.peg.2542.
- 2-Oxoglutarate + L-Leucine ⇌ L-Glutamate + 4MOP in the c0sr. L-Leucine:2-oxoglutarate aminotransferase (EC 2.6.1.42, 2.6.1.6, 2.6.1.67), encoded by fig|6666666.1104745.peg.2542.
- Methacrylyl-CoA + H2O ⇌ (S)-3-Hydroxyisobutyryl-CoA in the c0sr. (S)-3-Hydroxyisobutyryl-CoA hydro-lyase (EC 4.2.1.17), encoded by fig|6666666.1104745.peg.365.
- 2-methyl-3-hydroxy-butyryl-CoA ⇌ Tiglyl-CoA + H2O in the c0sr. (2S,3S)-3-Hydroxy-2-methylbutanoyl-CoA hydro-liase (EC 4.2.1.17), encoded by fig|6666666.1104745.peg.365.
- L-methylmalonyl-CoA ⇌ D-methylmalonyl-CoA in the c0sr. Methylmalonyl CoA epimerase (EC 5.1.99.1), encoded by fig|6666666.1104745.peg.564.
- L-methylmalonyl-CoA ⇌ Succinyl-CoA in the c0sr. Methylmalonyl CoA CoA carbonylmutase (EC 5.4.99.2), encoded by fig|6666666.1104745.peg.567.
- L-Isoleucine + 2-Oxoglutarate ⇌ 3MOP + L-Glutamate in the c0br. L-Isoleucine:2-oxoglutarate aminotransferase (EC 2.6.1.42), encoded by fig|6666666.1104739.peg.220.
- 2-Oxoglutarate + L-Valine ⇌ L-Glutamate + 3-Methyl-2-oxobutanoate in the c0br. L-Valine:2-oxoglutarate aminotransferase (EC 2.6.1.42, 2.6.1.6), encoded by fig|6666666.1104739.peg.220.
- 2-Oxoglutarate + L-Leucine ⇌ L-Glutamate + 4MOP in the c0br. L-Leucine:2-oxoglutarate aminotransferase (EC 2.6.1.42, 2.6.1.6, 2.6.1.67), encoded by fig|6666666.1104739.peg.220.
- L-methylmalonyl-CoA ⇌ D-methylmalonyl-CoA in the c0br. Methylmalonyl CoA epimerase (EC 5.1.99.1), encoded by fig|6666666.1104739.peg.1372.